Complex alcohol metabolism in Saccharomyces cerevisiae S288C
Subsystem of Model Exported from COBRA Toolbox (hongzhonglu/yeast_GEM_multi_omics_analysis), a genome-scale metabolic model of Saccharomyces cerevisiae S288C. It holds 11 reactions and 12 genes.

- 3-methyl-2-oxobutanoate + H+ → carbon dioxide + isobutyraldehyde in the cytoplasm. 3-methyl-2-oxobutanoate decarboxylase, encoded by PDC6 [YGR087C] or PDC1 [YLR044C] or PDC5 [YLR134W].
- H+ + isobutyraldehyde + NADH → isobutanol + NAD in the cytoplasm. aldehyde dehydrogenase (isobutyl alcohol, NAD), encoded by ADH5 [YBR145W] or SFA1 [YDL168W] or ADH1 [YOL086C].
- H+ + isobutyraldehyde + NADPH → isobutanol + NADP(+) in the cytoplasm. aldehyde dehydrogenase (isobutyl alcohol, NADP), encoded by ADH7 [YCR105W] or ADH6 [YMR318C].
- (S)-3-methyl-2-oxopentanoate + H+ → 2-methylbutanal + carbon dioxide in the cytoplasm. 3-methyl-2-oxopentanoate decarboxylase, encoded by THI3 [YDL080C] or PDC6 [YGR087C] or PDC1 [YLR044C] or PDC5 [YLR134W].
- 2-methylbutanal + H+ + NADH → 2-methylbutanol + NAD in the cytoplasm. aldehyde dehydrogenase (2-methylbutanol, NAD), encoded by ADH5 [YBR145W] or SFA1 [YDL168W] or ADH1 [YOL086C].
- 2-methylbutanal + H+ + NADPH → 2-methylbutanol + NADP(+) in the cytoplasm. aldehyde dehydrogenase (2-methylbutanol, NADP), encoded by ADH7 [YCR105W] or YPR1 [YDR368W] or ADH6 [YMR318C].
- 2-methylbutanal + H+ + NADH → 2-methylbutanol + NAD in the cytoplasm. aldehyde dehydrogenase (2-methylbutanol, NAD), encoded by ADH4 [YGL256W] or ADH3 [YMR083W].
- 3-methylbutanal + H+ + NADH → isoamylol + NAD in the cytoplasm. aldehyde dehydrogenase (isoamyl alcohol, NAD), encoded by ADH5 [YBR145W] or SFA1 [YDL168W] or ADH1 [YOL086C]. MetaNetX ID curated (PR #220)
- 3-methylbutanal + H+ + NADH → isoamylol + NAD in the cytoplasm. aldehyde dehydrogenase (isoamyl alcohol, NAD), encoded by ADH4 [YGL256W] or ADH3 [YMR083W]. MetaNetX ID curated (PR #220)
- 3-methylbutanal + H+ + NADPH → isoamylol + NADP(+) in the cytoplasm. aldehyde dehydrogenase (isoamyl alcohol, NADP), encoded by ADH7 [YCR105W] or ADH6 [YMR318C]. MetaNetX ID curated (PR #220)
- H+ + isobutyraldehyde + NADH → isobutanol + NAD in the cytoplasm. aldehyde dehydrogenase (isobutyl alcohol, NAD), encoded by ADH4 [YGL256W] or ADH3 [YMR083W].

Genes: PDC6, PDC1, PDC5, THI3, ADH5, SFA1, ADH1, ADH4, ADH3, ADH7, YPR1, ADH6